Histidine metabolism in Homo sapiens
Subsystem of Recon3D_consistent (saracardoso/Metabolic_Models), a genome-scale metabolic model of Homo sapiens. It holds 15 reactions and 23 genes.
The model file names no subsystems; reactions are grouped by the subsystem or pathway that their identifiers have in BiGG, VMH, KEGG or MetaCyc, so a group may be only a fragment of its pathway.

1. Histidine decarboxylase (HISDC), EC 4.1.1.22, 4.1.1.28
   H+ + L-Histidine -> CO2 + Histamine extracellular  (cytosol)
   Genes: DDC or HDC
   Rhea 20843, 20841; KEGG R01167; MetaNetX MNXR100581

2. HISTASE, EC 1.4.3.22, 1.4.3.6
   H2O + Histamine extracellular + O2 -> Hydrogen peroxide + Imidazole-4-acetaldehyde + Ammonium  (cytosol)
   Genes: AOC1 or AOC2 or AOC2
   Rhea 25627, 25628; KEGG R02150; MetaNetX MNXR95850

3. Imidazole acetaldeyde dehydrogenase (IMACTD), EC 1.2.1.3
   H2O + Imidazole-4-acetaldehyde + Nicotinamide adenine dinucleotide -> 2 H+ + Imidazole-4-acetate + Nicotinamide adenine dinucleotide - reduced  (cytosol)
   Genes: ALDH1A1 or ALDH1A2 or ALDH3A2 or ALDH1A2 or ALDH9A1 or ALDH7A1 or ALDH1A2
   Rhea 31059, 31060; KEGG R04065; MetaNetX MNXR95745

4. S-Adenosyl-L-methionine:histamine N-tele-methyltransferase (SAMHISTA), EC 2.1.1.8
   S-Adenosyl-L-methionine + Histamine extracellular -> S-Adenosyl-L-homocysteine + H+ + N-Methylhistamine  (cytosol)
   Genes: HNMT
   Rhea 19302, 19301; KEGG R02155; MetaNetX MNXR104271

5. Formation of Methyl-Histidine (3MHISc)
   S-Adenosyl-L-methionine + L-Histidine <-> 3-Methylhistidine + S-Adenosyl-L-homocysteine + H+  (cytosol)

6. N-Methylhistamine:oxygen oxidoreductase (deaminating) (MHISOR)
   H2O + N-Methylhistamine + O2 -> 3-Methylimidazole acetaldehyde + Hydrogen peroxide + Ammonium  (cytosol)
   Genes: AOC1 or AOC2 or AOC3 or AOC2
   MetaNetX MNXR101554

7. 3-Methylimidazole acetaldehyde:NAD+ oxidoreductase (MACOXO)
   3-Methylimidazole acetaldehyde + H2O + Nicotinamide adenine dinucleotide -> 3-Methylimidazoleacetic acid + 2 H+ + Nicotinamide adenine dinucleotide - reduced  (cytosol)
   Genes: ALDH3A1 or ALDH3B1 or MAOB or ALDH3B2 or ALDH1A3
   MetaNetX MNXR101326

8. Phosphoribosylpyrophosphate synthetase (PRPPS), EC 2.7.6.1
   ATP + Alpha-D-Ribose 5-phosphate -> AMP + H+ + 5-Phospho-alpha-D-ribose 1-diphosphate  (cytosol)
   Genes: PRPS1L1 or PRPS1 or PRPS1L1 or PRPS2
   MetaNetX MNXR103215

9. Formation of Homocarnosine (HMCARNc)
   4-Aminobutanoate + ATP + L-Histidine -> AMP + H+ + Homocarnosine + Diphosphate  (cytosol)

10. Histidase r (HISDr), EC 4.3.1.3
   L-Histidine -> Ammonium + Urocanate  (cytosol)
   Genes: HAL
   Rhea 21234, 21235; KEGG R01168; MetaNetX MNXR100639

11. Urocanase (URCN), EC 4.2.1.49
   H2O + Urocanate -> 4-Imidazolone-5-propanoate  (cytosol)
   Genes: UROC1
   Rhea 13103, 13101; KEGG R02914; MetaNetX MNXR105150

12. Imidazolonepropionase (IZPN), EC 3.5.2.7
   4-Imidazolone-5-propanoate + H2O -> N-Formimidoyl-L-glutamate + H+  (cytosol)
   Genes: AMDHD1
   Rhea 23661, 23663; KEGG R02288; MetaNetX MNXR100896

13. Formimidoyltransferase cyclodeaminase (GluForTx), EC 4.3.1.4, 2.1.2.5
   N-Formimidoyl-L-glutamate + H+ + 5,6,7,8-Tetrahydrofolate -> 5-Formiminotetrahydrofolate + L-Glutamate  (cytosol)
   Genes: FTCD or FTCD
   Rhea 15097, 15100; KEGG R02287; MetaNetX MNXR100281

14. RE3629 (RE3629C)
   S-[2-carboxy-1-(1 H-imidazol-4-yl)ethyl]-L-cysteine + Acetyl-CoA -> N-acetyl-S-[2-carboxy-1-(1 H-imidazol-4-yl)ethyl]-L-cysteine + Coenzyme A + H+  (cytosol)
   MetaNetX MNXR103988

15. RE3630C
   N-acetyl-S-[2-carboxy-1-(1 H-imidazol-4-yl)ethyl]-L-cysteine + H2O <-> S-[2-carboxy-1-(1 H-imidazol-4-yl)ethyl]-L-cysteine + Acetate  (cytosol)

Genes: DDC, HDC, AOC1, AOC2, AOC3, PRPS1L1, PRPS1, PRPS2, ALDH1A1, ALDH1A2, ALDH3A2, ALDH9A1, ALDH7A1, AMDHD1, UROC1, HAL, FTCD, ALDH3A1, ALDH3B1, MAOB, ALDH3B2, ALDH1A3, HNMT